One subsystem of C_beijerinckii_13821 (DriesClose/Validation-PaRMMoSaHN), a genome-scale metabolic model of an organism or community that the file does not name: 4 reactions and 4 genes.

- S-Adenosyl-L-methionine + Zymosterol -> H+ + S-Adenosyl-homocysteine + Fecosterol in the cytosol. S-Adenosyl-L-methionine:zymosterol C-methyltransferase (EC 2.1.1.41), encoded by EGBHEG_03665 or EGBHEG_06225 or EGBHEG_10805.
- H+ + NADPH + 5,7,22,24(28)-Ergostatetraenol -> NADP + Ergosterol in the cytosol. ergosterol:NADP+ Delta24(24(1))-oxidoreductase (EC 1.3.1.71), encoded by EGBHEG_25745.
- S-Adenosyl-L-methionine + 24-Methylene lophenol -> H+ + S-Adenosyl-homocysteine + 24-Ethylidene lophenol in the cytosol. S-adenosyl-L-methionine:24-methylenelophenol C-methyltransferase (EC 2.1.1.143), encoded by EGBHEG_10805.
- S-Adenosyl-L-methionine + Cycloartenol -> H+ + S-Adenosyl-homocysteine + 24-Methylenecycloartanol in the cytosol. rxn07312 (EC 2.1.1.41), encoded by EGBHEG_03665 or EGBHEG_06225 or EGBHEG_10805.

Subsystem: phytosterol biosynthesis (plants)